Pathway: DNA replication - Sphingopyxis macrogoltabida EY-1
KEGG pathway smag03030
Organism: Sphingopyxis macrogoltabida EY-1 (Prokaryotes > Bacteria > Alphaproteobacteria > Sphingopyxis)
Derived from the reference map by orthology, which does not show that the pathway is active here.
Class: Genetic Information Processing > Replication and repair

[Genes]
AN936_20545: DNA polymerase III subunit epsilon [K02342; EC 2.7.7.7]
AN936_07560: DNA polymerase III subunit alpha [K02337; EC 2.7.7.7]
AN936_10280: DNA polymerase III subunit gamma/tau [K02343; EC 2.7.7.7]
AN936_08950: DNA-directed DNA polymerase [K02341; EC 2.7.7.7]
AN936_21110: DNA polymerase III subunit delta [K02340; EC 2.7.7.7]
AN936_11940: DNA polymerase III subunit chi [K02339; EC 2.7.7.7]
AN936_13820: DNA polymerase III subunit beta [K02338; EC 2.7.7.7]
AN936_06840: replicative DNA helicase [K02314; EC 5.6.2.3]
AN936_03065: DNA primase [K02316; EC 2.7.7.101]
AN936_05060: single-stranded DNA-binding protein [K03111]
AN936_07005: single-stranded DNA-binding protein [K03111]
AN936_13355: single-stranded DNA-binding protein [K03111]
AN936_20980: single-stranded DNA-binding protein [K03111]
AN936_23735: single-stranded DNA-binding protein [K03111]
AN936_24035: single-stranded DNA-binding protein [K03111]
AN936_00925: ribonuclease HI [K03469; EC 3.1.26.4]
AN936_07280: ribonuclease HI [K03469; EC 3.1.26.4]
rnhB (AN936_09815): ribonuclease HII [K03470; EC 3.1.26.4]
AN936_15485: DNA polymerase I [K02335; EC 2.7.7.7]
AN936_17410: aromatic ring-opening dioxygenase LigA [K01972; EC 6.5.1.2]
